A KEGG organism pathway
Organism: Thermus sp. CCB_US3_UF1 (Prokaryotes > Bacteria > Deinococcota > Thermus) (part 2 of 2)
Genes are placed on KEGG's reference pathway by orthology. The organism may not use every step.

Further reactions:
  10-Formyltetrahydrofolate <=> 5,10-Methenyltetrahydrofolate. 5,10-Methenyltetrahydrofolate + H2O <=> 10-Formyltetrahydrofolate + H+ (R01655, EC 3.5.4.9). Catalysed by methylenetetrahydrofolate dehydrogenase (NADP+) / methenyltetrahydrofolate cyclohydrolase: TCCBUS3UF1_13860.
  5,10-Methenyltetrahydrofolate <=> 5,10-Methylenetetrahydrofolate. 5,10-Methylenetetrahydrofolate + NADP+ <=> 5,10-Methenyltetrahydrofolate + NADPH (R01220, EC 1.5.1.5). Catalysed by methylenetetrahydrofolate dehydrogenase (NADP+) / methenyltetrahydrofolate cyclohydrolase: TCCBUS3UF1_13860.
  5,10-Methylenetetrahydrofolate <=> 5-Methyltetrahydrofolate. 5-Methyltetrahydrofolate + NAD+ <=> 5,10-Methylenetetrahydrofolate + NADH + H+ (R07168, EC 1.5.1.54). Catalysed by methylenetetrahydrofolate reductase (NADH): TCCBUS3UF1_21210.
  Cadaverine <=> 5-Aminopentanal. Cadaverine + 2-Oxoglutarate <=> 5-Aminopentanal + L-Glutamate (R12214, EC 2.6.1.82). Catalysed by putrescine aminotransferase: TCCBUS3UF1_14270.
  (2R)-O-Phospho-3-sulfolactate <=> (2R)-3-Sulfolactate. (2R)-O-Phospho-3-sulfolactate + H2O <=> (2R)-3-Sulfolactate + Orthophosphate (R05789, EC 3.1.3.71). Catalysed by 2-phosphosulfolactate phosphatase: TCCBUS3UF1_17130.
  (2R)-3-Sulfolactate <=> 3-Sulfopyruvate. (2R)-3-Sulfolactate + NAD+ <=> 3-Sulfopyruvate + NADH + H+ (R07136, EC 1.1.1.37). Catalysed by malate dehydrogenase: TCCBUS3UF1_8010.
  D-Glyceraldehyde <=> D-Glycerate. D-Glyceraldehyde + H2O + Oxidized ferredoxin <=> D-Glycerate + H+ + Reduced ferredoxin (R08571, EC 1.2.7.5). Catalysed by aldehyde:ferredoxin oxidoreductase: TCCBUS3UF1_12120, TCCBUS3UF1_16620, TCCBUS3UF1_20860.
  L-Aspartate <=> 4-Phospho-L-aspartate. ATP + L-Aspartate <=> ADP + 4-Phospho-L-aspartate (R00480, EC 2.7.2.4). Catalysed by aspartate kinase: TCCBUS3UF1_8000.
  4-Phospho-L-aspartate <=> L-Aspartate 4-semialdehyde. L-Aspartate 4-semialdehyde + Orthophosphate + NADP+ <=> 4-Phospho-L-aspartate + NADPH + H+ (R02291, EC 1.2.1.11). Catalysed by aspartate-semialdehyde dehydrogenase: TCCBUS3UF1_9130.
  3-Oxopropanoate <=> Acetyl-CoA. 3-Oxopropanoate + CoA + NAD+ <=> Acetyl-CoA + CO2 + NADH + H+ (R00705, EC 1.2.1.18, 1.2.1.27). Catalysed by malonate-semialdehyde dehydrogenase (acetylating) / methylmalonate-semialdehyde dehydrogenase: TCCBUS3UF1_12760.
  3-Oxopropanoate <=> Acetyl-CoA. 3-Oxopropanoate + CoA + NADP+ <=> Acetyl-CoA + CO2 + NADPH + H+ (R00706, EC 1.2.1.18). Catalysed by malonate-semialdehyde dehydrogenase (acetylating) / methylmalonate-semialdehyde dehydrogenase: TCCBUS3UF1_12760.
  D-Fructose 6-phosphate <=> D-Fructose 1,6-bisphosphate. ATP + D-Fructose 6-phosphate <=> ADP + D-Fructose 1,6-bisphosphate (R00756, EC 2.7.1.11). Catalysed by 6-phosphofructokinase 1: TCCBUS3UF1_22500.
  Oxaloacetate <=> Phosphoenolpyruvate. ATP + Oxaloacetate <=> ADP + Phosphoenolpyruvate + CO2 (R00341, EC 4.1.1.49). Catalysed by phosphoenolpyruvate carboxykinase (ATP): TCCBUS3UF1_520.
  Sulfate <=> Adenylyl sulfate. ATP + Sulfate <=> Diphosphate + Adenylyl sulfate (R00529, EC 2.7.7.4). Catalysed by sulfate adenylyltransferase: TCCBUS3UF1_13540.
  3'-Phosphoadenylyl sulfate <=> Sulfite. Thioredoxin + 3'-Phosphoadenylyl sulfate <=> Thioredoxin disulfide + Sulfite + Adenosine 3',5'-bisphosphate (R02021, EC 1.8.4.8). Catalysed by phosphoadenosine phosphosulfate reductase: TCCBUS3UF1_13510.
  2-Oxo-2,3-dihydrofuran-5-acetate <=> 3-Oxoadipate. 2-Oxo-2,3-dihydrofuran-5-acetate + H2O <=> 3-Oxoadipate (R02991, EC 3.1.1.24). Catalysed by 3-oxoadipate enol-lactonase: TCCBUS3UF1_13620.
  Benzaldehyde <=> Benzoate. Benzaldehyde + NAD+ + H2O <=> Benzoate + NADH + H+ (R01419, EC 1.2.1.28). Catalysed by benzaldehyde dehydrogenase (NAD): TCCBUS3UF1_12960.
  Thiosulfate <=> Sulfate. Thiosulfate + 5 H2O + 8 Ferricytochrome c <=> 2 Sulfate + 8 Ferrocytochrome c + 10 H+ (R10151). Catalysed by L-cysteine S-thiosulfotransferase: TCCBUS3UF1_5930, TCCBUS3UF1_5970; L-cysteine S-thiosulfotransferase: TCCBUS3UF1_5940, TCCBUS3UF1_5960; S-sulfosulfanyl-L-cysteine sulfohydrolase: TCCBUS3UF1_5950; sulfane dehydrogenase subunit SoxC: TCCBUS3UF1_6010; sulfur-oxidizing protein SoxY: TCCBUS3UF1_5910; sulfur-oxidizing protein SoxZ: TCCBUS3UF1_5920; S-disulfanyl-L-cysteine oxidoreductase SoxD: TCCBUS3UF1_6020.
  (Z)-But-2-ene-1,2,3-tricarboxylate <=> (2S,3R)-3-Hydroxybutane-1,2,3-tricarboxylate. (2S,3R)-3-Hydroxybutane-1,2,3-tricarboxylate <=> (Z)-But-2-ene-1,2,3-tricarboxylate + H2O (R04425, EC 4.2.1.99). Catalysed by aconitate hydratase A / 2-methylisocitrate dehydratase: TCCBUS3UF1_14810.
  Glycolate <=> Glyoxylate. Glycolate + Oxygen <=> Glyoxylate + Hydrogen peroxide (R00475, EC 1.1.3.15). Catalysed by glycolate dehydrogenase FAD-linked subunit: TCCBUS3UF1_17180, TCCBUS3UF1_8130; glycolate dehydrogenase FAD-binding subunit: TCCBUS3UF1_17190; glycolate dehydrogenase iron-sulfur subunit: TCCBUS3UF1_17200.
  Glycolate <=> Glyoxylate. Glycolate + Acceptor <=> Glyoxylate + Reduced acceptor (R00476, EC 1.1.99.14). Catalysed by glycolate dehydrogenase FAD-linked subunit: TCCBUS3UF1_17180, TCCBUS3UF1_8130; glycolate dehydrogenase FAD-binding subunit: TCCBUS3UF1_17190; glycolate dehydrogenase iron-sulfur subunit: TCCBUS3UF1_17200.
  Glycolate <=> Glyoxylate. Glycolate + NAD+ <=> Glyoxylate + NADH + H+ (R00717, EC 1.1.1.26). Catalysed by glyoxylate reductase: TCCBUS3UF1_16210.
  (S)-Malate <=> Glyoxylate. (S)-Malate + CoA <=> Acetyl-CoA + H2O + Glyoxylate (R00472, EC 2.3.3.9). Catalysed by malate synthase: TCCBUS3UF1_17170.
  Pyruvate <=> Phosphoenolpyruvate. ATP + Pyruvate <=> ADP + Phosphoenolpyruvate (R00200, EC 2.7.1.40). Catalysed by pyruvate kinase: TCCBUS3UF1_11470, TCCBUS3UF1_40.
  Pyruvate <=> Acetyl-CoA. Pyruvate + CoA + NAD+ <=> Acetyl-CoA + CO2 + NADH + H+ (R00209, EC 1.2.1.104). Catalysed by pyruvate dehydrogenase E1 component subunit alpha: TCCBUS3UF1_11200; pyruvate dehydrogenase E1 component subunit beta: TCCBUS3UF1_11210; pyruvate dehydrogenase E1 component: TCCBUS3UF1_2680; dihydrolipoyl dehydrogenase: TCCBUS3UF1_20200, TCCBUS3UF1_20460; pyruvate dehydrogenase E2 component (dihydrolipoyllysine-residue acetyltransferase): TCCBUS3UF1_2690.
  (S)-3-Hydroxybutanoyl-CoA <=> Acetoacetyl-CoA. (S)-3-Hydroxybutanoyl-CoA + NADP+ <=> Acetoacetyl-CoA + NADPH + H+ (R01976, EC 1.1.1.157). Catalysed by 3-hydroxybutyryl-CoA dehydrogenase: TCCBUS3UF1_9020.
  L-Glutamate <=> L-Glutamine. 2 L-Glutamate + NADP+ <=> L-Glutamine + 2-Oxoglutarate + NADPH + H+ (R00114, EC 1.4.1.13). Catalysed by glutamate synthase (NADPH) large chain: TCCBUS3UF1_18400.
  L-Glutamate <=> 2-Oxoglutarate. L-Glutamate + NAD+ + H2O <=> 2-Oxoglutarate + Ammonia + NADH + H+ (R00243, EC 1.4.1.3). Catalysed by glutamate dehydrogenase (NAD(P)+): TCCBUS3UF1_5010, TCCBUS3UF1_5020.
  2-Oxoglutarate <=> Succinyl-CoA. 2-Oxoglutarate + CoA + NAD+ <=> Succinyl-CoA + CO2 + NADH + H+ (R08549, EC 1.2.1.105). Catalysed by 2-oxoglutarate dehydrogenase E1 component: TCCBUS3UF1_20230; dihydrolipoyl dehydrogenase: TCCBUS3UF1_20200, TCCBUS3UF1_20460; 2-oxoglutarate dehydrogenase E2 component (dihydrolipoamide succinyltransferase): TCCBUS3UF1_20210.
  4-Aminobutanoate <=> Succinate semialdehyde. 4-Aminobutanoate + 2-Oxoglutarate <=> Succinate semialdehyde + L-Glutamate (R01648, EC 2.6.1.19). Catalysed by 4-aminobutyrate aminotransferase: TCCBUS3UF1_12630; 4-aminobutyrate aminotransferase / (S)-3-amino-2-methylpropionate transaminase / 5-aminovalerate transaminase: TCCBUS3UF1_12040, TCCBUS3UF1_12090.
  L-Glutamate <=> L-Glutamyl-tRNA(Glu). tRNA(Glu) + L-Glutamate + ATP <=> L-Glutamyl-tRNA(Glu) + Diphosphate + AMP (R05578, EC 6.1.1.17). Catalysed by glutamyl-tRNA synthetase: TCCBUS3UF1_16970.
  L-Glutamyl-tRNA(Glu) <=> (S)-4-Amino-5-oxopentanoate. L-Glutamyl-tRNA(Glu) + NADPH + H+ <=> (S)-4-Amino-5-oxopentanoate + tRNA(Glu) + NADP+ (R04109, EC 1.2.1.70). Catalysed by glutamyl-tRNA reductase: TCCBUS3UF1_5350.
  (S)-4-Amino-5-oxopentanoate <=> 5-Aminolevulinate. 5-Aminolevulinate <=> (S)-4-Amino-5-oxopentanoate (R02272, EC 5.4.3.8). Catalysed by glutamate-1-semialdehyde 2,1-aminomutase: TCCBUS3UF1_11230.
  5-Aminolevulinate <=> Porphobilinogen. 2 5-Aminolevulinate <=> Porphobilinogen + 2 H2O (R00036, EC 4.2.1.24). Catalysed by porphobilinogen synthase: TCCBUS3UF1_5720.
  Porphobilinogen <=> Hydroxymethylbilane. 4 Porphobilinogen + H2O <=> Hydroxymethylbilane + 4 Ammonia (R00084, EC 2.5.1.61). Catalysed by hydroxymethylbilane synthase: TCCBUS3UF1_2700.
  Hydroxymethylbilane <=> Uroporphyrinogen III. Hydroxymethylbilane <=> Uroporphyrinogen III + H2O (R03165, EC 4.2.1.75). Catalysed by uroporphyrinogen-III synthase: TCCBUS3UF1_13490, TCCBUS3UF1_5340.
  Uroporphyrinogen III <=> Precorrin 2. 2 S-Adenosyl-L-methionine + Uroporphyrinogen III <=> 2 S-Adenosyl-L-homocysteine + Precorrin 2 (R03194, EC 2.1.1.107). Catalysed by uroporphyrin-III C-methyltransferase: TCCBUS3UF1_13530.
  Isocitrate <=> Glyoxylate. Isocitrate <=> Succinate + Glyoxylate (R00479, EC 4.1.3.1). Catalysed by isocitrate/methylisocitrate lyase: TCCBUS3UF1_19380.
  3-Phospho-D-glycerate <=> 3-Phosphonooxypyruvate. 3-Phospho-D-glycerate + NAD+ <=> 3-Phosphonooxypyruvate + NADH + H+ (R01513, EC 1.1.1.95). Catalysed by D-3-phosphoglycerate dehydrogenase / 2-oxoglutarate reductase: TCCBUS3UF1_12550.
  Glycerone phosphate <=> Methylglyoxal. Glycerone phosphate <=> Methylglyoxal + Orthophosphate (R01016, EC 4.2.3.3). Catalysed by methylglyoxal synthase: TCCBUS3UF1_20670.
  D-Ribose 5-phosphate <=> 5-Phospho-alpha-D-ribose 1-diphosphate. ATP + D-Ribose 5-phosphate <=> AMP + 5-Phospho-alpha-D-ribose 1-diphosphate (R01049, EC 2.7.6.1). Catalysed by ribose-phosphate pyrophosphokinase: TCCBUS3UF1_3660, TCCBUS3UF1_7110.
  Hydrogen sulfide + O-Acetyl-L-serine <=> Acetate + L-Cysteine. O-Acetyl-L-serine + Hydrogen sulfide <=> L-Cysteine + Acetate (R00897, EC 2.5.1.47). Catalysed by cysteine synthase: TCCBUS3UF1_300.
  L-Serine <=> 5,10-Methylenetetrahydromethanopterin. L-Serine + 5,6,7,8-Tetrahydromethanopterin <=> 5,10-Methylenetetrahydromethanopterin + Glycine + H2O (R09099, EC 2.1.2.1). Catalysed by glycine hydroxymethyltransferase: TCCBUS3UF1_5210.
  2-Phospho-D-glycerate <=> 3-Phospho-D-glycerate (R01518, EC 5.4.2.11, 5.4.2.12). Catalysed by 2,3-bisphosphoglycerate-dependent phosphoglycerate mutase: TCCBUS3UF1_1500, TCCBUS3UF1_21380; 2,3-bisphosphoglycerate-independent phosphoglycerate mutase: TCCBUS3UF1_18030.
  alpha-D-Glucose 6-phosphate <=> beta-D-Fructose 6-phosphate (R02740, EC 5.3.1.9). Catalysed by glucose-6-phosphate isomerase: TCCBUS3UF1_510.
  4-Hydroxybenzoate <=> Phenol. 4-Hydroxybenzoate <=> Phenol + CO2 (R01238, EC 4.1.1.61). Catalysed by flavin prenyltransferase: TCCBUS3UF1_21110.
  4-Hydroxybenzoate <=> 3,4-Dihydroxybenzoate. 4-Hydroxybenzoate + Oxygen + NADPH + H+ <=> 3,4-Dihydroxybenzoate + NADP+ + H2O (R01298, EC 1.14.13.2). Catalysed by p-hydroxybenzoate 3-monooxygenase: TCCBUS3UF1_13180.
  2,3-Dihydroxytoluene <=> 2-Hydroxy-6-keto-2,4-heptadienoate. 2,3-Dihydroxytoluene + Oxygen <=> 2-Hydroxy-6-keto-2,4-heptadienoate (R04089, EC 1.13.11.2). Catalysed by catechol 2,3-dioxygenase: TCCBUS3UF1_8170.
  3-Hydroxybenzaldehyde <=> 3-Hydroxybenzoate. 3-Hydroxybenzaldehyde + NAD+ + H2O <=> 3-Hydroxybenzoate + NADH + H+ (R07667, EC 1.2.1.28). Catalysed by benzaldehyde dehydrogenase (NAD): TCCBUS3UF1_12960.
  4-Hydroxybenzaldehyde <=> 4-Hydroxybenzoate. 4-Hydroxybenzaldehyde + NAD+ + H2O <=> 4-Hydroxybenzoate + NADH + H+ (R01293, EC 1.2.1.28). Catalysed by benzaldehyde dehydrogenase (NAD): TCCBUS3UF1_12960.
  2-Dehydro-3-deoxy-D-gluconate <=> (4S)-4,6-Dihydroxy-2,5-dioxohexanoate. 2-Dehydro-3-deoxy-D-gluconate + NAD+ <=> (4S)-4,6-Dihydroxy-2,5-dioxohexanoate + NADH + H+ (R01542, EC 1.1.1.127). Catalysed by 2-dehydro-3-deoxy-D-gluconate 5-dehydrogenase: TCCBUS3UF1_1170.
  L-Aspartate 4-semialdehyde <=> (2S,4S)-4-Hydroxy-2,3,4,5-tetrahydrodipicolinate. L-Aspartate 4-semialdehyde + Pyruvate <=> (2S,4S)-4-Hydroxy-2,3,4,5-tetrahydrodipicolinate + H2O (R10147, EC 4.3.3.7). Catalysed by 4-hydroxy-tetrahydrodipicolinate synthase: TCCBUS3UF1_12460.
  3-Hydroxypimeloyl-CoA <=> 3-Oxopimeloyl-CoA. 3-Hydroxypimeloyl-CoA + NAD+ <=> 3-Oxopimeloyl-CoA + NADH + H+ (R05305, EC 1.1.1.35). Catalysed by 3-hydroxyacyl-CoA dehydrogenase: TCCBUS3UF1_11710.
  3-Oxopimeloyl-CoA <=> Glutaryl-CoA. 3-Oxopimeloyl-CoA + CoA <=> Glutaryl-CoA + Acetyl-CoA (R05586, EC 2.3.1.16). Catalysed by acetyl-CoA acyltransferase: TCCBUS3UF1_11720, TCCBUS3UF1_14650.
  Ammonia <=> L-Glutamine. ATP + L-Glutamate + Ammonia <=> ADP + Orthophosphate + L-Glutamine (R00253, EC 6.3.1.2). Catalysed by glutamine synthetase: TCCBUS3UF1_6750.
  3'-Phosphoadenylyl sulfate <=> Adenylyl sulfate. 3'-Phosphoadenylyl sulfate + H2O <=> Adenylyl sulfate + Orthophosphate (R00508, EC 3.1.3.7). Catalysed by bifunctional oligoribonuclease and PAP phosphatase NrnA: TCCBUS3UF1_18040.
  Sulfite <=> Sulfate. Sulfite + Oxygen + H2O <=> Sulfate + Hydrogen peroxide (R00533, EC 1.8.3.1). Catalysed by sulfite oxidase: TCCBUS3UF1_6790.
  O-Succinyl-L-homoserine + Hydrogen sulfide <=> L-Homocysteine + Succinate (R01288, EC 2.5.1.48). Catalysed by cystathionine gamma-synthase: TCCBUS3UF1_6140.
  Hydrogen sulfide <=> Polysulfide. n Hydrogen sulfide + n Quinone <=> Polysulfide + n Hydroquinone (R10152, EC 1.8.5.4). Catalysed by sulfide:quinone oxidoreductase: TCCBUS3UF1_19680.
  Hydrogen sulfide <=> Sulfur. Hydrogen sulfide + NAD+ <=> Sulfur + NADH + H+ (R10419, EC 1.8.1.18). Catalysed by CoA-dependent NAD(P)H sulfur oxidoreductase: TCCBUS3UF1_19370.
  Hydrogen sulfide <=> Sulfur. Hydrogen sulfide + NADP+ <=> Sulfur + NADPH + H+ (R10438, EC 1.8.1.18). Catalysed by CoA-dependent NAD(P)H sulfur oxidoreductase: TCCBUS3UF1_19370.
  Thiosulfate <=> Sulfite. Thiosulfate + Cyanide ion <=> Sulfite + Thiocyanate (R01931, EC 2.8.1.1). Catalysed by thiosulfate/3-mercaptopyruvate sulfurtransferase: TCCBUS3UF1_11010, TCCBUS3UF1_3810.
  Thiosulfate <=> Hydrogen sulfide. Thiosulfate + Menaquinol <=> Sulfite + Hydrogen sulfide + Menaquinone (R10149, EC 1.8.5.5). Catalysed by thiosulfate reductase / polysulfide reductase chain A: TCCBUS3UF1_7880.
  Parapyruvate <=> Pyruvate. Parapyruvate <=> 2 Pyruvate (R00008, EC 4.1.3.17). Catalysed by 4-hydroxy-4-methyl-2-oxoglutarate aldolase: TCCBUS3UF1_12910.
  4-Carboxy-4-hydroxy-2-oxoadipate <=> Pyruvate + Oxaloacetate. 4-Carboxy-4-hydroxy-2-oxoadipate <=> Oxaloacetate + Pyruvate (R00350, EC 4.1.3.17). Catalysed by 4-hydroxy-4-methyl-2-oxoglutarate aldolase: TCCBUS3UF1_12910.
  Ethanol <=> Acetaldehyde. Ethanol + NAD+ <=> Acetaldehyde + NADH + H+ (R00754, EC 1.1.1.1). Catalysed by alcohol dehydrogenase, propanol-preferring: TCCBUS3UF1_1650.
  D-Fructose 1-phosphate <=> Glycerone phosphate. D-Fructose 1-phosphate <=> Glycerone phosphate + D-Glyceraldehyde (R02568, EC 4.1.2.13). Catalysed by fructose-bisphosphate aldolase, class II: TCCBUS3UF1_20000.
  beta-D-Glucose <=> beta-D-Glucose 6-phosphate. ATP + beta-D-Glucose <=> ADP + beta-D-Glucose 6-phosphate (R01600, EC 2.7.1.2). Catalysed by glucokinase: TCCBUS3UF1_21520.
  alpha-D-Glucose <=> alpha-D-Glucose 6-phosphate. ATP + alpha-D-Glucose <=> ADP + alpha-D-Glucose 6-phosphate (R01786, EC 2.7.1.2). Catalysed by glucokinase: TCCBUS3UF1_21520.
  D-Glucose 1-phosphate <=> alpha-D-Glucose 6-phosphate (R00959, EC 5.4.2.2). Catalysed by phosphoglucomutase: TCCBUS3UF1_20790.
  Butanal <=> Butanoyl-CoA. Butanal + CoA + NAD+ <=> Butanoyl-CoA + NADH + H+ (R01172, EC 1.2.1.10). Catalysed by acetaldehyde dehydrogenase: TCCBUS3UF1_13070.
  Benzoyl phosphate <=> Benzoate. Benzoyl phosphate + H2O <=> Benzoate + Orthophosphate (R01421, EC 3.6.1.7). Catalysed by acylphosphatase: TCCBUS3UF1_8820.
  L-Homoserine <=> O-Phospho-L-homoserine. ATP + L-Homoserine <=> ADP + O-Phospho-L-homoserine (R01771, EC 2.7.1.39). Catalysed by homoserine kinase: TCCBUS3UF1_6190.
  O-Phospho-L-homoserine <=> L-Threonine. O-Phospho-L-homoserine + H2O <=> L-Threonine + Orthophosphate (R01466, EC 4.2.3.1). Catalysed by threonine synthase: TCCBUS3UF1_17590.
  L-Threonine <=> Glycine. L-Threonine <=> Glycine + Acetaldehyde (R00751, EC 4.1.2.48). Catalysed by threonine aldolase: TCCBUS3UF1_10030.
  L-Homoserine <=> L-Aspartate 4-semialdehyde. L-Homoserine + NAD+ <=> L-Aspartate 4-semialdehyde + NADH + H+ (R01773, EC 1.1.1.3). Catalysed by homoserine dehydrogenase: TCCBUS3UF1_17600.
  L-Homoserine <=> L-Aspartate 4-semialdehyde. L-Homoserine + NADP+ <=> L-Aspartate 4-semialdehyde + NADPH + H+ (R01775, EC 1.1.1.3). Catalysed by homoserine dehydrogenase: TCCBUS3UF1_17600.
  L-Homoserine <=> O-Succinyl-L-homoserine. Succinyl-CoA + L-Homoserine <=> CoA + O-Succinyl-L-homoserine (R01777, EC 2.3.1.46). Catalysed by homoserine O-acetyltransferase/O-succinyltransferase: TCCBUS3UF1_11250.
  (S)-Lactate <=> Pyruvate. (S)-Lactate + NAD+ <=> Pyruvate + NADH + H+ (R00703, EC 1.1.1.27). Catalysed by L-lactate dehydrogenase: TCCBUS3UF1_13790.
  4-Hydroxyphenylacetate <=> 3,4-Dihydroxyphenylacetate. 4-Hydroxyphenylacetate + Oxygen + NADH + H+ <=> 3,4-Dihydroxyphenylacetate + NAD+ + H2O (R02698, EC 1.14.14.9). Catalysed by 4-hydroxyphenylacetate 3-monooxygenase: TCCBUS3UF1_12430; flavin reductase (NADH): TCCBUS3UF1_12420.
  N-Succinyl-LL-2,6-diaminoheptanedioate <=> LL-2,6-Diaminoheptanedioate. N-Succinyl-LL-2,6-diaminoheptanedioate + H2O <=> Succinate + LL-2,6-Diaminoheptanedioate (R02734, EC 3.5.1.18). Catalysed by succinyl-diaminopimelate desuccinylase: TCCBUS3UF1_12780.
  meso-2,6-Diaminoheptanedioate <=> L-Lysine. meso-2,6-Diaminoheptanedioate <=> L-Lysine + CO2 (R00451, EC 4.1.1.20). Catalysed by diaminopimelate decarboxylase: TCCBUS3UF1_12700.
  L-Fuculose 1-phosphate <=> (S)-Lactaldehyde + Glycerone phosphate. L-Fuculose 1-phosphate <=> Glycerone phosphate + (S)-Lactaldehyde (R02262, EC 4.1.2.17). Catalysed by L-fuculose-phosphate aldolase: TCCBUS3UF1_19110.
  2-Carboxy-2,5-dihydro-5-oxofuran-2-acetate <=> 2-Oxo-2,3-dihydrofuran-5-acetate. 2-Carboxy-2,5-dihydro-5-oxofuran-2-acetate <=> 2-Oxo-2,3-dihydrofuran-5-acetate + CO2 (R03470, EC 4.1.1.44). Catalysed by 4-carboxymuconolactone decarboxylase: TCCBUS3UF1_5330.
  3-Hydroxy-3-(4-methylpent-3-en-1-yl)glutaryl-CoA <=> 7-Methyl-3-oxo-6-octenoyl-CoA. 3-Hydroxy-3-(4-methylpent-3-en-1-yl)glutaryl-CoA <=> 7-Methyl-3-oxo-6-octenoyl-CoA + Acetate (R08090, EC 4.1.3.4). Catalysed by hydroxymethylglutaryl-CoA lyase: TCCBUS3UF1_7020.
  7-Methyl-3-oxo-6-octenoyl-CoA <=> 5-Methylhex-4-enoyl-CoA + Acetyl-CoA. 7-Methyl-3-oxo-6-octenoyl-CoA + CoA <=> 5-Methylhex-4-enoyl-CoA + Acetyl-CoA (R08091, EC 2.3.1.16). Catalysed by acetyl-CoA acyltransferase: TCCBUS3UF1_11720, TCCBUS3UF1_14650.
  5-Methyl-3-oxo-4-hexenoyl-CoA <=> 3-Methylcrotonyl-CoA. 5-Methyl-3-oxo-4-hexenoyl-CoA + CoA <=> 3-Methylcrotonyl-CoA + Acetyl-CoA (R08095, EC 2.3.1.16). Catalysed by acetyl-CoA acyltransferase: TCCBUS3UF1_11720, TCCBUS3UF1_14650.
  4-Hydroxyphenylglyoxylate <=> 4-Hydroxybenzaldehyde. 4-Hydroxyphenylglyoxylate <=> 4-Hydroxybenzaldehyde + CO2 (R02672, EC 4.1.1.7). Catalysed by benzoylformate decarboxylase: TCCBUS3UF1_930.
  N-Succinyl-LL-2,6-diaminoheptanedioate <=> N-Succinyl-2-L-amino-6-oxoheptanedioate. N-Succinyl-LL-2,6-diaminoheptanedioate + 2-Oxoglutarate <=> N-Succinyl-2-L-amino-6-oxoheptanedioate + L-Glutamate (R04475, EC 2.6.1.17). Catalysed by N-succinyldiaminopimelate aminotransferase: TCCBUS3UF1_11190.
  3-Sulfocatechol <=> 2-Hydroxymuconate. 3-Sulfocatechol + Oxygen + H2O <=> 2-Hydroxymuconate + Sulfite (R07795, EC 1.13.11.2). Catalysed by catechol 2,3-dioxygenase: TCCBUS3UF1_8170.
  trans-3-Chloro-2-propene-1-ol <=> trans-3-Chloroallyl aldehyde. trans-3-Chloro-2-propene-1-ol + NAD+ <=> trans-3-Chloroallyl aldehyde + NADH + H+ (R05233, EC 1.1.1.1). Catalysed by alcohol dehydrogenase, propanol-preferring: TCCBUS3UF1_1650.
  cis-3-Chloro-2-propene-1-ol <=> cis-3-Chloroallyl aldehyde. cis-3-Chloro-2-propene-1-ol + NAD+ <=> cis-3-Chloroallyl aldehyde + NADH + H+ (R05234, EC 1.1.1.1). Catalysed by alcohol dehydrogenase, propanol-preferring: TCCBUS3UF1_1650.
  3-Vinylcatechol <=> 2-Hydroxy-6-oxoocta-2,4,7-trienoate. 3-Vinylcatechol + Oxygen <=> 2-Hydroxy-6-oxoocta-2,4,7-trienoate (R05404, EC 1.13.11.2). Catalysed by catechol 2,3-dioxygenase: TCCBUS3UF1_8170.
  Benzoylacetyl-CoA <=> Benzoyl-CoA. Benzoylacetyl-CoA + CoA <=> Benzoyl-CoA + Acetyl-CoA (R05506, EC 2.3.1.16). Catalysed by acetyl-CoA acyltransferase: TCCBUS3UF1_11720, TCCBUS3UF1_14650.
  Phenylpropanoate <=> cis-3-(Carboxy-ethyl)-3,5-cyclo-hexadiene-1,2-diol. Phenylpropanoate + Oxygen + NADH + H+ <=> cis-3-(Carboxy-ethyl)-3,5-cyclo-hexadiene-1,2-diol + NAD+ (R06782, EC 1.14.12.19). Catalysed by 3-phenylpropionate/trans-cinnamate dioxygenase ferredoxin component: TCCBUS3UF1_19430.
  4-Chlorocatechol <=> 5-Chloro-2-hydroxymuconic semialdehyde. 4-Chlorocatechol + Oxygen <=> 5-Chloro-2-hydroxymuconic semialdehyde (R05406, EC 1.13.11.2). Catalysed by catechol 2,3-dioxygenase: TCCBUS3UF1_8170.
  1-Hydroxymethylnaphthalene <=> 1-Naphthaldehyde. 1-Hydroxymethylnaphthalene + NAD+ <=> 1-Naphthaldehyde + NADH + H+ (R06917, EC 1.1.1.1). Catalysed by alcohol dehydrogenase, propanol-preferring: TCCBUS3UF1_1650.
  (2-Naphthyl)methanol <=> 2-Naphthaldehyde. (2-Naphthyl)methanol + NAD+ <=> 2-Naphthaldehyde + NADH + H+ (R06927, EC 1.1.1.1). Catalysed by alcohol dehydrogenase, propanol-preferring: TCCBUS3UF1_1650.
  alpha-Oxo-benzeneacetic acid <=> Benzaldehyde. alpha-Oxo-benzeneacetic acid <=> Benzaldehyde + CO2 (R01764, EC 4.1.1.7). Catalysed by benzoylformate decarboxylase: TCCBUS3UF1_930.
  2-Dehydro-3-deoxy-L-fuconate <=> 2,4-Diketo-3-deoxy-L-fuconate. 2-Dehydro-3-deoxy-L-fuconate + NAD+ <=> 2,4-Diketo-3-deoxy-L-fuconate + NADH + H+ (R10690, EC 1.1.1.434). Catalysed by 2-dehydro-3-deoxy-L-fuconate 4-dehydrogenase: TCCBUS3UF1_1140.
  3,24-Dioxocholest-4-en-26-oyl-CoA <=> 3-Oxochol-4-en-24-oyl-CoA. 3,24-Dioxocholest-4-en-26-oyl-CoA + CoA <=> 3-Oxochol-4-en-24-oyl-CoA + Propanoyl-CoA (R13467, EC 2.3.1.16). Catalysed by acetyl-CoA acyltransferase: TCCBUS3UF1_11720, TCCBUS3UF1_14650.
  3,22-Dioxochol-4-en-24-oyl-CoA <=> 3-Oxopregnene-20-carboxyl-CoA. 3,22-Dioxochol-4-en-24-oyl-CoA + CoA <=> 3-Oxopregnene-20-carboxyl-CoA + Acetyl-CoA (R13471, EC 2.3.1.16). Catalysed by acetyl-CoA acyltransferase: TCCBUS3UF1_11720, TCCBUS3UF1_14650.
  3-[(3aS,4S,5R,7aS)-5-Hydroxy-7a-methyl-1-oxooctahydro-1H-inden-4-yl]-3-oxopropanoyl-CoA <=> (3aS,4S,5R,7aS)-5-Hydroxy-7a-methyl-1-oxooctahydro-1H-indene-4-carboxyl-CoA + Acetyl-CoA. 3-[(3aS,4S,5R,7aS)-5-Hydroxy-7a-methyl-1-oxooctahydro-1H-inden-4-yl]-3-oxopropanoyl-CoA + CoA <=> (3aS,4S,5R,7aS)-5-Hydroxy-7a-methyl-1-oxooctahydro-1H-indene-4-carboxyl-CoA + Acetyl-CoA (R13479, EC 2.3.1.16). Catalysed by acetyl-CoA acyltransferase: TCCBUS3UF1_11720, TCCBUS3UF1_14650.
  9-Carboxy-6-methyl-3,7-dioxononanoyl-CoA <=> 7-Carboxy-4-methyl-5-oxoheptanoyl-CoA. 9-Carboxy-6-methyl-3,7-dioxononanoyl-CoA + CoA <=> 7-Carboxy-4-methyl-5-oxoheptanoyl-CoA + Acetyl-CoA (R13483, EC 2.3.1.16). Catalysed by acetyl-CoA acyltransferase: TCCBUS3UF1_11720, TCCBUS3UF1_14650.

Other genes on the map:
  TCCBUS3UF1_14630: Bile acid-inducible operon protein F [K01796; EC 5.1.99.4]

The pathway described above: Microbial metabolism in diverse environments - Thermus sp. CCB_US3_UF1
KEGG pathway thc01120

Modules complete in this genome:
  Pentose phosphate pathway, non-oxidative phase, fructose-6P => ribose-5P (M00007)
  Sulfur oxidation, SOX system, thiosulfate => sulfate (M00595)
  CAM (Crassulacean acid metabolism), dark (M00168)
  Sulfur reduction, sulfur => sulfide (M00986)
